Automatically generated model for Zebrafish-Liver-dko - Zebrafish-Liver-dko (SimonLammmm/ad-pd-retinoid): Fatty acid oxidation
Organism: an organism or community that the file does not name
10 reactions.
The model file names no subsystems; reactions are grouped by the subsystem or pathway that their identifiers have in BiGG, VMH, KEGG or MetaCyc, so a group may be only a fragment of its pathway.

1. trans-Dodec-2-enoyl-CoA reductase [mitochondrial inner membrane] (ACOAR5m), EC 1.3.1.38
   NADP+ + Dodecanoyl-CoA (n-C12:0CoA) -> NADPH + H+ + Trans-Dodec-2-enoyl-CoA  (mitochondrial matrix)

2. (S)-3-Hydroxydodecanoyl-CoA hydro-lyase [mitochondria] (ECOAH5m), EC 4.2.1.17
   (S)-3-Hydroxydodecanoyl-CoA <-> H2O + Trans-Dodec-2-enoyl-CoA  (mitochondrial matrix)

3. (S)-3-Hydroxytetradecanoyl-CoA:NAD+ oxidoreductase [mitochondria] (HACD6m), EC 1.1.1.35, 1.1.1.211
   NAD+ + (S)-3-Hydroxytetradecanoyl-CoA <-> NADH + 3-Oxotetradecanoyl-CoA  (mitochondrial matrix)

4. (S)-3-hydroxydodecanoyl-CoA:NAD+ oxidoreductase [mitochondria] (HACD5m), EC 1.1.1.35, 1.1.1.211
   NAD+ + (S)-3-Hydroxydodecanoyl-CoA <-> NADH + H+ + 3-Oxododecanoyl-CoA  (mitochondrial matrix)

5. (S)-hydroxydecanoyl-CoA:NAD+ oxidoreductase [mitochondria] (HACD4m), EC 1.1.1.35, 1.1.1.211
   NAD+ + (S)-3-Hydroxydecanoyl-CoA <-> NADH + H+ + 3-Oxodecanoyl-CoA  (mitochondrial matrix)

6. (S)-Hydroxydecanoyl-CoA hydro-lyase [mitochondria] (ECOAH4m), EC 4.2.1.17
   (S)-3-Hydroxydecanoyl-CoA <-> H2O + Trans-Dec-2-enoyl-CoA  (mitochondrial matrix)

7. trans-Dec-2-enoyl-CoA reductase [mitochondrial inner membrane] (ACOAR4m), EC 1.3.1.38
   NADPH + H+ + Trans-Dec-2-enoyl-CoA -> NADP+ + Decanoyl-CoA (n-C10:0CoA)  (mitochondrial matrix)

8. acyl-CoA thioesterase family protein [cytosol] (FACOAE1839Z12Z15Z), EC 3.1.2.2
   H2O [cytoplasm] + Lnlncacoa c [membrane] -> CoA [cytoplasm] + Linolenate [membrane]

9. production of propionylcarnitine [cytosol] (C30CPT1)
   Propanoyl-CoA + L-Carnitine -> CoA + propionyl-carnitine  (cytoplasm)

10. Beta oxidation of fatty acid [mitochondrial outer membrane] (FAOXC183803m), EC 6.2.1.3
   5 H2O [mitochondrial matrix] + 5 NAD+ [mitochondrial matrix] + 5 CoA [mitochondrial matrix] + 2 FAD [mitochondrial matrix] + Lnlncacoa c [membrane] -> 5 NADH [mitochondrial matrix] + 5 Acetyl-CoA [mitochondrial matrix] + 5 H+ [mitochondrial matrix] + 2 FADH2 [mitochondrial matrix] + Octanoyl-CoA (n-C8:0CoA) [mitochondrial matrix]